erythro-tetrahydrobiopterin biosynthesis I in an organism or community that the file does not name
Subsystem of BV (cumbof/muODE), a genome-scale metabolic model of an organism or community that the file does not name. It holds 5 reactions and 1 gene.

- H2O + GTP => 2 H+ + Formate + 7,8-Dihydroneopterin 3'-triphosphate in the cytosol. GTP 7,8-8,9-dihydrolase (EC 3.5.4.16), encoded by CP000139_1_478.
- H2O + Formamidopyrimidine nucleoside triphosphate <=> H+ + Formate + 2,5-Diaminopyrimidine nucleoside triphosphate in the cytosol. formamidopyrimidine nucleoside triphosphate amidohydrolase (EC 3.5.4.16), encoded by CP000139_1_478.
- 2,5-Diaminopyrimidine nucleoside triphosphate <=> 2,5-Diamino-6-(5'-triphosphoryl-3',4'-trihydroxy-2'-oxopentyl)- amino-4-oxopyrimidine in the cytosol. 2,5-Diaminopyrimidine nucleoside triphosphate mutase (EC 3.5.4.16), encoded by CP000139_1_478.
- 2,5-Diamino-6-(5'-triphosphoryl-3',4'-trihydroxy-2'-oxopentyl)- amino-4-oxopyrimidine => H2O + 7,8-Dihydroneopterin 3'-triphosphate in the cytosol. 2-Amino-4-hydroxy-6-(erythro-1,2,3-trihydroxypropyl) dihydropteridine triphosphate hydrolase (EC 3.5.4.16), encoded by CP000139_1_478.
- H2O + GTP => H+ + Formamidopyrimidine nucleoside triphosphate in the cytosol. GTP 8,9-hydrolase (EC 3.5.4.16), encoded by CP000139_1_478.